Chlorocyclohexane and chlorobenzene degradation in Pseudomonas putida KT2440
Subsystem of Pseudomonas_SEED_model (Devlin-Moyer/macaw), a genome-scale metabolic model of Pseudomonas putida KT2440. It holds 4 reactions and 3 genes.
The model file names no subsystems; reactions are grouped by the subsystem or pathway that their identifiers have in BiGG, VMH, KEGG or MetaCyc, so a group may be only a fragment of its pathway.

1. catechol:oxygen 1,2-oxidoreductase (rxn04648_c0), EC 1.13.11.1
   O2 + 3,4,6-Trichlorocatechol ⇌ 2 H+ + 2,3,5-Trichloro-cis,cis-muconate  (cytosol_0)
   Genes: PP_3166 or PP_3713

2. cis 2 Chloro 4 carboxymethylenebut 2 en 1 4 olide cis trans isomerase (rxn03142_c0), EC 5.2.1.10
   cis-2-Chlorodienelactone ⇌ trans-2-Chlorodienelactone  (cytosol_0)
   Genes: PP_4619

3. rxn02969 (rxn02969_c0), EC 1.13.11.1
   O2 + 4-Chlorocatechol ⇌ 2 H+ + 3-Chloro-cis,cis-muconate  (cytosol_0)
   Genes: PP_3166 or PP_3713

4. catechol:oxygen 1,2-oxidoreductase (rxn04654_c0), EC 1.13.11.1
   O2 + 3-Chlorocatechol ⇌ 2 H+ + 2-Chloro-cis,cis-muconate  (cytosol_0)
   Genes: PP_3713 or PP_3166